De Novo Triacylglycerol Biosynthesis TG(20:0/15:0/20:3(5Z,8Z,11Z)) (SMP0133410)

Organism: Mus musculus
Category: Metabolite Pathway / Metabolic

Reactions among these elements
1. Dihydroxyacetone phosphate + NADH => Glycerol 3-phosphate + NAD; catalyst: Glycerol-3-phosphate dehydrogenase [NAD(+)], cytoplasmic (Gpd1)
2. Eicosanoyl-CoA + Glycerol 3-phosphate => Coenzyme A + LysoPA(20:0/0:0); catalyst: Glycerol-3-phosphate acyltransferase (Gpam)
3. LysoPA(20:0/0:0) + Pentadecanoyl-CoA => Coenzyme A + PA(20:0/15:0); catalyst: 1-Acyl-sn-glycerol-3-phosphate acyltransferase (Agpat2)
4. PA(20:0/15:0) + Water => DG(20:0/15:0/0:0) + Phosphate; catalyst: Phosphatidate phosphatase (Lpin1)
5. DG(20:0/15:0/0:0) + Meadoyl-CoA => TG(20:0/15:0/20:3(5Z,8Z,11Z)) + Coenzyme A; catalyst: Diacylglycerol O-acyltransferase

Proteins
Glycerol-3-phosphate dehydrogenase [NAD(+)], cytoplasmic (Gpd1, P13707)

Metabolites
Coenzyme A; DG(20:0/15:0/0:0); Dihydroxyacetone phosphate; Eicosanoyl-CoA; Glycerol 3-phosphate; Hydrogen Ion; LysoPA(20:0/0:0); Meadoyl-CoA; NAD; NADH; PA(20:0/15:0); Pentadecanoyl-CoA; Phosphate; TG(20:0/15:0/20:3(5Z,8Z,11Z)); Water

Description
A triglyceride (TG, triacylglycerol, TAG, or triacylglyceride) is an ester derived from glycerol and three fatty acids. Triglycerides are the main constituents of body fat in humans and other animals, as well as vegetable fat. They are also present in the blood to enable the bidirectional transference of adipose fat and blood glucose from the liver, and are a major component of human skin oils. (Wikipedia) De novo biosynthesis of triglycerides is also known as the phosphatidic acid pathway, and it is mainly associated with the liver and adipose tissue. All membrane-localized enzymes are coloured dark green in the image. First, dihydroxyacetone phosphate (or glycerone phosphate) from glycolysis is used by the cytosolic enzyme glycerol-3-phosphate dehydrogenase [NAD(+)] to synthesize sn-glycerol 3-phosphate. Second, the mitochondrial outer membrane enzyme glycerol-3-phosphate acyltransferase esterifies an acyl-group to the sn-1 position of sn-glycerol 3-phosphate to form 1-acyl-sn-glycerol 3-phosphate (lysophosphatidic acid or LPA). The next three steps are localized to the endoplasmic reticulum membrane. The enzyme 1-acyl-sn-glycerol-3-phosphate acyltransferase converts LPA into phosphatidic acid (1,2-diacyl-sn-glycerol 3-phosphate) by esterifying an acyl-group to the sn-2 position of the glycerol backbone. Next, magnesium-dependent phosphatidate phosphatase catalyzes the conversion of phosphatidic acid into diacylglycerol. Last, the enzyme diacylglycerol O-acyltransferase synthesizes triacylglycerol from diacylglycerol and a fatty acyl-CoA.

References
PMID 3027100, PMID 3755721, PMID 3015943, PMID 1721057, PMID 16682971, PMID 16141072, PMID 9299423, PMID 14656967, PMID 15367102, PMID 11792863, PMID 11138012, PMID 9789033